SRR9222406.asm1 (Gibbons-Lab/2021_microbiome_course_data): Lysine metabolism
Organism: an organism or community that the file does not name
8 reactions and 4 genes.
The model file names no subsystems; reactions are grouped by the subsystem or pathway that their identifiers have in BiGG, VMH, KEGG or MetaCyc, so a group may be only a fragment of its pathway.

1. Cadaverine aminotranferase
   1,5-Diaminopentane + 2-Oxoglutarate → L-Glutamate + H2O + H+ + Piperideine  (cytosol)

2. 5-aminopentanoate:2-oxoglutarate aminotransferase, EC 2.6.1.48
   5-Aminopentanoate + 2-Oxoglutarate ⇌ L-Glutamate + 5-Oxopentanoate  (cytosol)
   Genes: k141_182_38

3. Glutarate-semialdehyde:NAD+ oxidoreductase, EC 1.2.1.20
   H2O + NAD+ + 5-Oxopentanoate ⇌ Glutarate + 2 H+ + NADH  (cytosol)

4. Glutarate hydroxylase
   2-Oxoglutarate + Glutarate + O2 → (S)-2-Hydroxyglutarate + CO2 + Succinate  (cytosol)

5. Piperideine dehydrogenase, EC 1.5.1
   2 H2O + NAD+ + Piperideine → 5-Aminopentanoate + H+ + NADH  (cytosol)
   Genes: k141_429_91

6. Lysine racemase, EC 5.1.1.5, 5.1.1.9
   L-Lysine ⇌ D-Lysine  (cytosol)
   Genes: k141_683_108

7. 2 Oxoadipatelipoamde 2 oxidoreductase decarboxylating and acceptor succinylating, EC 1.2.4.2
   2 Oxoadipate + H+ + Lipoamide → S-Glutaryldihydrolipoamide + CO2  (cytosol)
   Genes: k141_694_66

8. Glutaryl CoAdihydrolipoamide S succinyltransferase, EC 2.3.1.61
   S-Glutaryldihydrolipoamide + CoA ⇌ Dihydrolipoamide + Glutaryl-CoA mitochondria  (cytosol)
   Genes: k141_694_66